One subsystem of Path2Models BMID000000141054, a genome-scale metabolic model of Sulfolobus islandicus (strain M.16.27): 26 reactions and 51 genes.
The model assigns no subsystems; reactions are grouped by the KEGG pathway of their KEGG reaction, so a group may be only a fragment of its pathway. Arrows are two-way because the pipeline did not curate directions.

- H(+) + oxalatosuccinate(3-) <-> CO(2) + 2-oxoglutarate in the intracellular. oxalosuccinate carboxy-lyase (2-oxoglutarate-forming) (EC 1.1.1.41, 1.1.1.42, 4.1.1.-), encoded by M1627_RS14340 or MetaCyc_GH3D_2959_MONOMER.
- 2 H(+) + CO(2) + 2 reduced ferredoxin + succinyl-CoA(5-) <-> CoA + 2 oxidized ferredoxin + 2-oxoglutarate in the intracellular. 2-oxoglutarate:ferredoxin oxidoreductase (decarboxylating) (EC 1.2.7.3), encoded by M1627_RS12820 or M1627_RS12825 or M1627_RS04220 or M1627_RS05825 or M1627_RS14060.
- NAD(+) + isocitrate(3-) <-> NADH(2-) + CO(2) + 2-oxoglutarate in the intracellular. Isocitrate:NAD+ oxidoreductase (decarboxylating) (EC 1.1.1.286, 1.1.1.41), encoded by M1627_RS14340.
- 2 H(+) + 2-oxoglutarate + Thiamine diphosphate <-> CO(2) + 3-Carboxy-1-hydroxypropyl-ThPP in the intracellular. R00621 (EC 1.2.4.2), encoded by M1627_RS04220 or M1627_RS05825 or M1627_RS12820 or M1627_RS12825 or M1627_RS14060.
- [Dihydrolipoyllysine-residue succinyltransferase] S-succinyldihydrolipoyllysine + Thiamine diphosphate <-> 3-Carboxy-1-hydroxypropyl-ThPP + Enzyme N6-(lipoyl)lysine in the intracellular. R03316 (EC 1.2.4.2), encoded by M1627_RS04220 or M1627_RS05825 or M1627_RS12820 or M1627_RS12825 or M1627_RS14060.
- H(+) + [Dihydrolipoyllysine-residue acetyltransferase] S-acetyldihydrolipoyllysine + Thiamine diphosphate <-> 2-Hydroxyethyl-ThPP + Enzyme N6-(lipoyl)lysine in the intracellular. R03270 (EC 1.2.4.1), encoded by M1627_RS04225 or M1627_RS04230 or M1627_RS13055 or M1627_RS04220 or M1627_RS04240 or M1627_RS05825 or M1627_RS14060 or M1627_RS01715 or M1627_RS01720 or M1627_RS01725 or M1627_RS01910 or M1627_RS01915 or M1627_RS01920 or M1627_RS01925 or M1627_RS13165 or M1627_RS13170 or M1627_RS13175 or porB.
- H(+) + H(+) + pyruvate + Thiamine diphosphate <-> CO(2) + 2-Hydroxyethyl-ThPP in the intracellular. pyruvate:thiamin diphosphate acetaldehydetransferase (decarboxylating) (EC 1.2.4.1, 2.2.1.6, 4.1.1.1), encoded by M1627_RS04225 or M1627_RS04230 or M1627_RS13055 or M1627_RS08325 or M1627_RS11250 or M1627_RS04220 or M1627_RS04240 or M1627_RS05825 or M1627_RS14060 or M1627_RS01715 or M1627_RS01720 or M1627_RS01725 or M1627_RS01910 or M1627_RS01915 or M1627_RS01920 or M1627_RS01925 or M1627_RS13165 or M1627_RS13170 or M1627_RS13175 or porB or MetaCyc_GH3D_1312_MONOMER or MetaCyc_GH3D_2699_MONOMER.
- H(+) + oxaloacetate + GTP <-> CO(2) + GDP(2-) + phosphoenolpyruvate in the intracellular. GTP:oxaloacetate carboxy-lyase (adding GTP;phosphoenolpyruvate-forming) (EC 4.1.1.32), encoded by M1627_RS02070 or ppcA or MetaCyc_GH3D_69_MONOMER or MetaCyc_GH3D_419_MONOMER.
- H(+) + CO(2) + phosphoenolpyruvate + IDP <-> ITP(3-) + oxaloacetate in the intracellular. ITP:oxaloacetate carboxy-lyase (adding ITP; phosphoenolpyruvate-forming) (EC 4.1.1.32, 4.1.1.49), encoded by M1627_RS02070 or ppcA.
- H(+) + phosphate + IDP + succinyl-CoA(5-) <-> CoA + succinate(2-) + ITP(3-) in the intracellular. Succinate:CoA ligase (IDP-forming) (EC 6.2.1.4), encoded by M1627_RS01360 or sucD.
- ADP + phosphate + succinyl-CoA(5-) <-> CoA + succinate(2-) + ATP in the intracellular. Succinate:CoA ligase (ADP-forming) (EC 6.2.1.4, 6.2.1.5), encoded by M1627_RS01360 or sucD.
- H(+) + CoA + succinate(2-) + GTP <-> GDP(2-) + phosphate + succinyl-CoA(5-) in the intracellular. Succinate:CoA ligase (GDP-forming) (EC 6.2.1.4), encoded by M1627_RS01360 or sucD.
- dihydrolipoylprotein + succinyl-CoA(5-) <-> CoA + [Dihydrolipoyllysine-residue succinyltransferase] S-succinyldihydrolipoyllysine in the intracellular. succinyl-CoA:enzyme N6-(dihydrolipoyl)lysine S-succinyltransferase (EC 2.3.1.61), encoded by M1627_RS04220 or M1627_RS05825 or M1627_RS12820 or M1627_RS12825 or M1627_RS14060.
- succinate(2-) + Ubiquinone <-> Ubiquinol + fumarate(2-) in the intracellular. Succinate:ubiquinone oxidoreductase (EC 1.3.5.1), encoded by M1627_RS00770 or M1627_RS00775 or M1627_RS00780.
- H2O + fumarate(2-) <-> (S)-malate in the intracellular. (S)-malate hydro-lyase (fumarate-forming) (EC 4.2.1.2), encoded by M1627_RS06030 or MetaCyc_GH3D_1247_MONOMER.
- H(+) + NADH(2-) + oxaloacetate <-> NAD(+) + (S)-malate in the intracellular. (S)-malate:NAD+ oxidoreductase (EC 1.1.1.299, 1.1.1.37, 1.1.1.38), encoded by M1627_RS13970 or MetaCyc_GH3D_1760_MONOMER.
- H(+) + NADH(2-) + Enzyme N6-(lipoyl)lysine <-> dihydrolipoylprotein + NAD(+) in the intracellular. enzyme N6-(dihydrolipoyl)lysine:NAD+ oxidoreductase (EC 1.8.1.4), encoded by M1627_RS04220 or M1627_RS05825 or M1627_RS14060 or M1627_RS12820 or M1627_RS12825 or M1627_RS04225 or M1627_RS04230 or M1627_RS04240 or M1627_RS13055 or M1627_RS01715 or M1627_RS01720 or M1627_RS01725 or M1627_RS01910 or M1627_RS01915 or M1627_RS01920 or M1627_RS01925 or M1627_RS13165 or M1627_RS13170 or M1627_RS13175 or porB.
- dihydrolipoylprotein + acetyl-CoA(4-) <-> CoA + [Dihydrolipoyllysine-residue acetyltransferase] S-acetyldihydrolipoyllysine in the intracellular. acetyl-CoA:enzyme N6-(dihydrolipoyl)lysine S-acetyltransferase (EC 2.3.1.12), encoded by M1627_RS04240 or M1627_RS04220 or M1627_RS04225 or M1627_RS04230 or M1627_RS05825 or M1627_RS13055 or M1627_RS14060 or M1627_RS01715 or M1627_RS01720 or M1627_RS01725 or M1627_RS01910 or M1627_RS01915 or M1627_RS01920 or M1627_RS01925 or M1627_RS13165 or M1627_RS13170 or M1627_RS13175 or porB.
- H2O + acetyl-CoA(4-) + oxaloacetate <-> H(+) + CoA + citrate in the intracellular. acetyl-CoA:oxaloacetate C-acetyltransferase (thioester-hydrolysing) (EC 2.3.3.1, 2.3.3.3, 4.1.3.7), encoded by gltA or M1627_RS02280 or MetaCyc_GH3D_2881_MONOMER.
- H2O + cis-aconitate(3-) <-> citrate in the intracellular. citrate hydro-lyase (cis-aconitate-forming) (EC 4.2.1.3, 4.2.1.4), encoded by acnA or MetaCyc_GH3D_1232_MONOMER.
- CoA + citrate + ATP <-> acetyl-CoA(4-) + oxaloacetate + ADP + phosphate in the intracellular. acetyl-CoA:oxaloacetate C-acetyltransferase [(pro-S)-carboxymethyl-forming, ADP-phosphorylating] (EC 2.3.3.8, 4.1.3.6), encoded by gltA or M1627_RS02280 or MetaCyc_GH3D_280_MONOMER.
- H(+) + CO(2) + reduced ferredoxin + acetyl-CoA(4-) <-> CoA + oxidized ferredoxin + pyruvate in the intracellular. pyruvate:ferredoxin 2-oxidoreductase (CoA-acetylating) (EC 1.2.7.-, 1.2.7.1), encoded by M1627_RS01715 or M1627_RS01720 or M1627_RS01725 or M1627_RS01910 or M1627_RS01915 or M1627_RS01920 or M1627_RS01925 or M1627_RS13165 or M1627_RS13170 or M1627_RS13175 or porB or M1627_RS04220 or M1627_RS04225 or M1627_RS04230 or M1627_RS04240 or M1627_RS05825 or M1627_RS13055 or M1627_RS14060 or MetaCyc_GH3D_352_MONOMER or MetaCyc_GH3D_390_MONOMER or MetaCyc_GH3D_391_MONOMER or MetaCyc_GH3D_2721_MONOMER or MetaCyc_GH3D_2722_MONOMER or MetaCyc_GH3D_2724_MONOMER.
- pyruvate + ATP + bicarbonate <-> H(+) + oxaloacetate + ADP + phosphate in the intracellular. Pyruvate:carbon-dioxide ligase (ADP-forming) (EC 6.4.1.1), no gene assigned.
- CO(2) + ADP + phosphoenolpyruvate <-> ATP + oxaloacetate in the intracellular. ATP:oxaloacetate carboxy-lyase (transphosphorylating;phosphoenolpyruvate-forming) (EC 4.1.1.49), encoded by ppcA or M1627_RS02070 or MetaCyc_GH3D_69_MONOMER.
- H(+) + oxalatosuccinate(3-) + NADPH <-> NADP(+) + isocitrate(3-) in the intracellular. Isocitrate:NADP+ oxidoreductase (EC 1.1.1.42), encoded by M1627_RS14340.
- H2O + cis-aconitate(3-) <-> isocitrate(3-) in the intracellular. isocitrate hydro-lyase (cis-aconitate-forming) (EC 4.2.1.3), encoded by acnA.

Subsystem: Citrate cycle (TCA cycle)